Pathway: Biosynthesis of cofactors - Aphanizomenon flos-aquae (part 2 of 2)
KEGG pathway aflo01240
Organism: Aphanizomenon flos-aquae (Prokaryotes > Bacteria > Cyanobacteriota > Aphanizomenon)
Derived from the reference map by orthology, which does not show that the pathway is active here.
Only part of this genome's gene assignments is listed here.

Cobalamin biosynthesis, cobyrinate a,c-diamide => cobalamin (module M00122, partly present):
3) Adenosyl cobyrinate hexaamide => Adenosyl cobinamide. ATP + Adenosyl cobyrinate hexaamide + (R)-1-Aminopropan-2-ol <=> ADP + Orthophosphate + Adenosyl cobinamide (R07302, EC 6.3.1.10). Catalysed by adenosylcobinamide-phosphate synthase: HEQ12_16535.
4) Adenosyl cobinamide => Adenosyl cobinamide phosphate. Adenosyl cobinamide + ATP <=> Adenosyl cobinamide phosphate + ADP (R05221, EC 2.7.1.156). Catalysed by adenosylcobinamide kinase / adenosylcobinamide-phosphate guanylyltransferase: cobU (HEQ12_01695). Alternatively: Adenosyl cobinamide + GTP <=> Adenosyl cobinamide phosphate + GDP (R06558, EC 2.7.1.156). Catalysed by adenosylcobinamide kinase / adenosylcobinamide-phosphate guanylyltransferase: cobU.
* Alternative to steps 3-4: Adenosyl cobyrinate hexaamide => Adenosyl cobinamide phosphate. Adenosyl cobyrinate hexaamide + D-1-Aminopropan-2-ol O-phosphate + ATP <=> Adenosyl cobinamide phosphate + ADP + Orthophosphate (R06529, EC 6.3.1.10). Catalysed by adenosylcobinamide-phosphate synthase: HEQ12_16535.
5) Adenosyl cobinamide phosphate => Adenosine-GDP-cobinamide. Adenosyl cobinamide phosphate + GTP <=> Adenosine-GDP-cobinamide + Diphosphate (R05222, EC 2.7.7.62). Catalysed by adenosylcobinamide kinase / adenosylcobinamide-phosphate guanylyltransferase: cobU.
6) New starting compound: Dimethylbenzimidazole => N1-(5-Phospho-alpha-D-ribosyl)-5,6-dimethylbenzimidazole. Reaction R04148.
7) N1-(5-Phospho-alpha-D-ribosyl)-5,6-dimethylbenzimidazole => alpha-Ribazole. Reaction R04594.
8) Adenosine-GDP-cobinamide + alpha-Ribazole => Cobamide coenzyme. Cobamide coenzyme + GMP <=> Adenosine-GDP-cobinamide + alpha-Ribazole (R05223, EC 2.7.8.26). Catalysed by adenosylcobinamide-GDP ribazoletransferase: HEQ12_02055.

Pimeloyl-ACP biosynthesis, BioC-BioH pathway, malonyl-ACP => pimeloyl-ACP (module M00572, partly present):
1) Malonyl-[acyl-carrier protein] => Malonyl-[acp] methyl ester. Reaction R09543.
2) Malonyl-[acp] methyl ester => 3-Ketoglutaryl-[acp] methyl ester. Malonyl-[acp] methyl ester + Malonyl-[acyl-carrier protein] <=> 3-Ketoglutaryl-[acp] methyl ester + CO2 + Acyl-carrier protein (R10115, EC 2.3.1.179). Catalysed by 3-oxoacyl-[acyl-carrier-protein] synthase II: HEQ12_18095, fabF (HEQ12_20450).
3) 3-Ketoglutaryl-[acp] methyl ester => 3-Hydroxyglutaryl-[acp] methyl ester. 3-Ketoglutaryl-[acp] methyl ester + NADPH + H+ <=> 3-Hydroxyglutaryl-[acp] methyl ester + NADP+ (R10116, EC 1.1.1.100). Catalysed by 3-oxoacyl-[acyl-carrier protein] reductase: fabG (HEQ12_07090).
4) 3-Hydroxyglutaryl-[acp] methyl ester => Enoylglutaryl-[acp] methyl ester. 3-Hydroxyglutaryl-[acp] methyl ester <=> Enoylglutaryl-[acp] methyl ester + H2O (R10117, EC 4.2.1.59). Catalysed by 3-hydroxyacyl-[acyl-carrier-protein] dehydratase: fabZ (HEQ12_14035).
5) Enoylglutaryl-[acp] methyl ester => Glutaryl-[acp] methyl ester. Enoylglutaryl-[acp] methyl ester + NADPH + H+ <=> Glutaryl-[acp] methyl ester + NADP+ (R10118, EC 1.3.1.10). Catalysed by enoyl-[acyl-carrier protein] reductase I: fabI (HEQ12_03135), fabI (HEQ12_10820).
6) Glutaryl-[acp] methyl ester => 3-Ketopimeloyl-[acp] methyl ester. Glutaryl-[acp] methyl ester + Malonyl-[acyl-carrier protein] <=> 3-Ketopimeloyl-[acp] methyl ester + CO2 + Acyl-carrier protein (R10119, EC 2.3.1.179). Catalysed by 3-oxoacyl-[acyl-carrier-protein] synthase II: HEQ12_18095, fabF.
7) 3-Ketopimeloyl-[acp] methyl ester => 3-Hydroxypimeloyl-[acp] methyl ester. 3-Ketopimeloyl-[acp] methyl ester + NADPH + H+ <=> 3-Hydroxypimeloyl-[acp] methyl ester + NADP+ (R10120, EC 1.1.1.100). Catalysed by 3-oxoacyl-[acyl-carrier protein] reductase: fabG.
8) 3-Hydroxypimeloyl-[acp] methyl ester => Enoylpimeloyl-[acp] methyl ester. 3-Hydroxypimeloyl-[acp] methyl ester <=> Enoylpimeloyl-[acp] methyl ester + H2O (R10121, EC 4.2.1.59). Catalysed by 3-hydroxyacyl-[acyl-carrier-protein] dehydratase: fabZ.
9) Enoylpimeloyl-[acp] methyl ester => Pimeloyl-[acyl-carrier protein] methyl ester. Enoylpimeloyl-[acp] methyl ester + NADPH + H+ <=> Pimeloyl-[acyl-carrier protein] methyl ester + NADP+ (R10122, EC 1.3.1.10). Catalysed by enoyl-[acyl-carrier protein] reductase I: fabI.
10) Pimeloyl-[acyl-carrier protein] methyl ester => Pimeloyl-[acyl-carrier protein]. Reaction R09725.

De novo pyrimidine biosynthesis, glutamine (+ PRPP) => UMP (module M00051, partly present):
1) L-Glutamine => Carbamoyl phosphate. 2 ATP + L-Glutamine + HCO3- + H2O <=> 2 ADP + Orthophosphate + L-Glutamate + Carbamoyl phosphate (R00575, EC 6.3.5.5). Catalysed by carbamoyl-phosphate synthase large subunit: carB (HEQ12_15745); carbamoyl-phosphate synthase small subunit: carA (HEQ12_07495).
2) Carbamoyl phosphate => N-Carbamoyl-L-aspartate. Carbamoyl phosphate + L-Aspartate <=> Orthophosphate + N-Carbamoyl-L-aspartate (R01397, EC 2.1.3.2). Catalysed by aspartate carbamoyltransferase catalytic subunit: HEQ12_06285.
3) N-Carbamoyl-L-aspartate => (S)-Dihydroorotate. (S)-Dihydroorotate + H2O <=> N-Carbamoyl-L-aspartate (R01993, EC 3.5.2.3). Catalysed by dihydroorotase: HEQ12_00315, HEQ12_10570.
4) (S)-Dihydroorotate => Orotate. (S)-Dihydroorotate + Fumarate <=> Orotate + Succinate (R01867, EC 1.3.98.1). Catalysed by dihydroorotate dehydrogenase (fumarate): HEQ12_11585. Alternatively: (S)-Dihydroorotate + Quinone <=> Orotate + Hydroquinone (R01868, EC 1.3.5.2). Catalysed by dihydroorotate dehydrogenase: HEQ12_08435.
5) Orotate + 5-Phospho-alpha-D-ribose 1-diphosphate => Orotidine 5'-phosphate. Orotidine 5'-phosphate + Diphosphate <=> Orotate + 5-Phospho-alpha-D-ribose 1-diphosphate (R01870, EC 2.4.2.10). Catalysed by orotate phosphoribosyltransferase: HEQ12_02195; uridine monophosphate synthetase: HEQ12_16400.
6) Orotidine 5'-phosphate => UMP. Orotidine 5'-phosphate <=> UMP + CO2 (R00965, EC 4.1.1.23). Catalysed by orotidine-5'-phosphate decarboxylase: pyrF (HEQ12_12810); uridine monophosphate synthetase: HEQ12_16400.

Thiamine biosynthesis, prokaryotes, AIR (+ DXP/glycine) => TMP/TPP (module M00895, partly present):
1) Sulfur-carrier protein => Adenylyl-[sulfur-carrier protein]. Reaction R07459.
2) Adenylyl-[sulfur-carrier protein] => Thiocarboxy-[sulfur-carrier protein]. Reaction R07461.
3) New starting compound: Glycine => Iminoglycine. Glycine + Oxygen <=> Iminoglycine + Hydrogen peroxide (R07463, EC 1.4.3.19). Catalysed by glycine oxidase: HEQ12_16295.
4) 1-Deoxy-D-xylulose 5-phosphate + Iminoglycine + Thiocarboxy-[sulfur-carrier protein] => 2-[(2R,5Z)-2-Carboxy-4-methylthiazol-5(2H)-ylidene]ethyl phosphate. 1-Deoxy-D-xylulose 5-phosphate + Iminoglycine + Thiocarboxy-[sulfur-carrier protein] <=> 2-[(2R,5Z)-2-Carboxy-4-methylthiazol-5(2H)-ylidene]ethyl phosphate + Sulfur-carrier protein + 2 H2O (R10247, EC 2.8.1.10). Catalysed by thiazole synthase: thiO (HEQ12_01095).
5) 2-[(2R,5Z)-2-Carboxy-4-methylthiazol-5(2H)-ylidene]ethyl phosphate => 2-(2-Carboxy-4-methylthiazol-5-yl)ethyl phosphate. Reaction R09977.
6) New starting compound: Aminoimidazole ribotide => 4-Amino-2-methyl-5-(phosphooxymethyl)pyrimidine. Aminoimidazole ribotide + S-Adenosyl-L-methionine <=> 4-Amino-2-methyl-5-(phosphooxymethyl)pyrimidine + 5'-Deoxyadenosine + L-Methionine + Formate + CO (R03472, EC 4.1.99.17). Catalysed by phosphomethylpyrimidine synthase: thiC (HEQ12_14370).
7) 4-Amino-2-methyl-5-(phosphooxymethyl)pyrimidine => 4-Amino-5-hydroxymethyl-2-methylpyrimidine diphosphate. Reaction R04509.
8) 4-Amino-5-hydroxymethyl-2-methylpyrimidine diphosphate + 2-(2-Carboxy-4-methylthiazol-5-yl)ethyl phosphate => Thiamin monophosphate. 4-Amino-5-hydroxymethyl-2-methylpyrimidine diphosphate + 2-(2-Carboxy-4-methylthiazol-5-yl)ethyl phosphate <=> Thiamin monophosphate + Diphosphate + CO2 (R10712, EC 2.5.1.3). Catalysed by thiamine-phosphate pyrophosphorylase: HEQ12_09110.
9) Thiamin monophosphate => Thiamin diphosphate. ATP + Thiamin monophosphate <=> ADP + Thiamin diphosphate (R00617, EC 2.7.4.16). Catalysed by thiamine-monophosphate kinase: HEQ12_07590.

Pantothenate biosynthesis, valine/L-aspartate => pantothenate (module M00119, partly present):
1) L-Valine <=> 3-Methyl-2-oxobutanoic acid. Reaction R01214.
2) 3-Methyl-2-oxobutanoic acid => 2-Dehydropantoate. 5,10-Methylenetetrahydrofolate + 3-Methyl-2-oxobutanoic acid + H2O <=> Tetrahydrofolate + 2-Dehydropantoate (R01226, EC 2.1.2.11). Catalysed by 3-methyl-2-oxobutanoate hydroxymethyltransferase: panB (HEQ12_09150).
3) 2-Dehydropantoate => (R)-Pantoate. (R)-Pantoate + NADP+ <=> 2-Dehydropantoate + NADPH + H+ (R02472, EC 1.1.1.169). Catalysed by 2-dehydropantoate 2-reductase: HEQ12_11160.
4) New starting compound: L-Aspartate => beta-Alanine. L-Aspartate <=> beta-Alanine + CO2 (R00489, EC 4.1.1.11). Catalysed by aspartate 1-decarboxylase: HEQ12_16865.
5) (R)-Pantoate + beta-Alanine => Pantothenate. ATP + (R)-Pantoate + beta-Alanine <=> AMP + Diphosphate + Pantothenate (R02473, EC 6.3.2.1). Catalysed by pantoate ligase / CMP/dCMP kinase: HEQ12_05240.

C1-unit interconversion, prokaryotes (module M00140, partly present):
1) Tetrahydrofolate => 5,10-Methylenetetrahydrofolate. 5,10-Methylenetetrahydrofolate + Glycine + H2O <=> Tetrahydrofolate + L-Serine (R00945, EC 2.1.2.1). Catalysed by glycine hydroxymethyltransferase: HEQ12_13345.
2) 5,10-Methylenetetrahydrofolate <=> 5,10-Methenyltetrahydrofolate. 5,10-Methylenetetrahydrofolate + NADP+ <=> 5,10-Methenyltetrahydrofolate + NADPH (R01220, EC 1.5.1.5). Catalysed by methylenetetrahydrofolate dehydrogenase (NADP+) / methenyltetrahydrofolate cyclohydrolase: folD (HEQ12_03520).
3) 5,10-Methenyltetrahydrofolate <=> 10-Formyltetrahydrofolate. 5,10-Methenyltetrahydrofolate + H2O <=> 10-Formyltetrahydrofolate + H+ (R01655, EC 3.5.4.9). Catalysed by methylenetetrahydrofolate dehydrogenase (NADP+) / methenyltetrahydrofolate cyclohydrolase: folD.
4) 10-Formyltetrahydrofolate => Tetrahydrofolate. Reaction R00943.

Further reactions:
* Chorismate <=> 4-Hydroxybenzoate. 4-Hydroxybenzoate + Pyruvate <=> Chorismate (R01302, EC 4.1.3.40). Catalysed by chorismate lyase: HEQ12_17125.
* 4-Hydroxybenzoate + all-trans-Polyprenyl diphosphate => 4-Hydroxy-3-polyprenylbenzoate. all-trans-Polyprenyl diphosphate + 4-Hydroxybenzoate <=> 4-Hydroxy-3-polyprenylbenzoate + Diphosphate (R05000, EC 2.5.1.39). Catalysed by 4-hydroxybenzoate polyprenyltransferase: HEQ12_02235.
* 4-Hydroxy-3-polyprenylbenzoate => 2-Polyprenylphenol. 2-Polyprenylphenol + CO2 <=> 4-Hydroxy-3-polyprenylbenzoate (R04985, EC 4.1.1.98). Catalysed by 4-hydroxy-3-polyprenylbenzoate decarboxylase: HEQ12_16305; flavin prenyltransferase: HEQ12_13170.
* Coproporphyrin III => Fe-coproporphyrin III. Fe-coproporphyrin III + 2 H+ <=> Coproporphyrin III + Fe2+ (R11329, EC 4.99.1.9). Catalysed by protoporphyrin/coproporphyrin ferrochelatase: HEQ12_04095, HEQ12_06295.
* D-Fructose 6-phosphate => D-Mannose 6-phosphate. D-Mannose 6-phosphate <=> D-Fructose 6-phosphate (R00772, EC 5.3.1.8). Catalysed by mannose-6-phosphate isomerase: HEQ12_18635.
* D-Mannose 1-phosphate => GDP-mannose. GTP + D-Mannose 1-phosphate <=> Diphosphate + GDP-mannose (R00885, EC 2.7.7.13). Catalysed by mannose-1-phosphate guanylyltransferase: HEQ12_12495.
* 7,8-Dihydroneopterin => 6-(Hydroxymethyl)-7,8-dihydropterin. 7,8-Dihydroneopterin <=> Glycolaldehyde + 6-(Hydroxymethyl)-7,8-dihydropterin (R03504, EC 4.1.2.25). Catalysed by 7,8-dihydroneopterin aldolase/epimerase/oxygenase: folB (HEQ12_02545).
* 6-(Hydroxymethyl)-7,8-dihydropterin => Dihydropteroate. 6-(Hydroxymethyl)-7,8-dihydropterin + 4-Aminobenzoate <=> Dihydropteroate + H2O (R03066, EC 2.5.1.15). Catalysed by dihydropteroate synthase: folP (HEQ12_03110).
* 6-Hydroxymethyl-7,8-dihydropterin diphosphate => Dihydropteroate. 6-Hydroxymethyl-7,8-dihydropterin diphosphate + 4-Aminobenzoate <=> Diphosphate + Dihydropteroate (R03067, EC 2.5.1.15). Catalysed by dihydropteroate synthase: folP.
* Dihydropteroate => Dihydrofolate. ATP + Dihydropteroate + L-Glutamate <=> ADP + Orthophosphate + Dihydrofolate (R02237, EC 6.3.2.12, 6.3.2.17). Catalysed by dihydrofolate synthase / folylpolyglutamate synthase: HEQ12_15580.
* D-Glucose 1-phosphate => UDP-glucose. UTP + D-Glucose 1-phosphate <=> Diphosphate + UDP-glucose (R00289, EC 2.7.7.9). Catalysed by UTP---glucose-1-phosphate uridylyltransferase: HEQ12_12495.
* UDP-glucose => UDP-glucuronate. UDP-glucose + H2O + 2 NAD+ <=> UDP-glucuronate + 2 NADH + 2 H+ (R00286, EC 1.1.1.22). Catalysed by UDPglucose 6-dehydrogenase: HEQ12_10045.
* 3-Amino-2-oxopropyl phosphate => Pyridoxine phosphate. 3-Amino-2-oxopropyl phosphate + 1-Deoxy-D-xylulose 5-phosphate <=> Pyridoxine phosphate + Orthophosphate + 2 H2O (R05838, EC 2.6.99.2). Catalysed by pyridoxine 5-phosphate synthase: HEQ12_03560.
* Pyridoxine phosphate => Pyridoxal phosphate. Pyridoxine phosphate + Oxygen <=> Hydrogen peroxide + Pyridoxal phosphate (R00278, EC 1.4.3.5). Catalysed by pyridoxamine 5'-phosphate oxidase: pdxH (HEQ12_12480).
* Thiamin monophosphate => Thiamine. Thiamin monophosphate + H2O <=> Thiamine + Orthophosphate (R02135, EC 3.1.3.1). Catalysed by alkaline phosphatase: HEQ12_10025, HEQ12_15770.
* 5-Amino-6-(1-D-ribitylamino)uracil => 5-Amino-5-(4-hydroxybenzyl)-6-(D-ribitylimino)-5,6-dihydrouracil. 5-Amino-6-(1-D-ribitylamino)uracil + L-Tyrosine + S-Adenosyl-L-methionine <=> 5-Amino-5-(4-hydroxybenzyl)-6-(D-ribitylimino)-5,6-dihydrouracil + Iminoglycine + L-Methionine + 5'-Deoxyadenosine (R12161, EC 2.5.1.147). Catalysed by 5-amino-6-(D-ribitylamino)uracil---L-tyrosine 4-hydroxyphenyl transferase: cofH (HEQ12_13685).
* 5-Amino-5-(4-hydroxybenzyl)-6-(D-ribitylimino)-5,6-dihydrouracil => 7,8-Didemethyl-8-hydroxy-5-deazariboflavin. 5-Amino-5-(4-hydroxybenzyl)-6-(D-ribitylimino)-5,6-dihydrouracil + S-Adenosyl-L-methionine <=> 7,8-Didemethyl-8-hydroxy-5-deazariboflavin + Ammonia + L-Methionine + 5'-Deoxyadenosine (R12162, EC 4.3.1.32). Catalysed by 7,8-didemethyl-8-hydroxy-5-deazariboflavin synthase: cofG (HEQ12_01465).
* 7,8-Diaminononanoate => Dethiobiotin. ATP + 7,8-Diaminononanoate + CO2 <=> ADP + Orthophosphate + Dethiobiotin (R03182, EC 6.3.3.3). Catalysed by dethiobiotin synthetase: bioD.
* (2R)-O-Phospho-3-sulfolactate => (2R)-3-Sulfolactate. (2R)-O-Phospho-3-sulfolactate + H2O <=> (2R)-3-Sulfolactate + Orthophosphate (R05789, EC 3.1.3.71). Catalysed by 2-phosphosulfolactate phosphatase: HEQ12_09060.
* 3-Aminopropanal => beta-Alanine. 3-Aminopropanal + NAD+ + H2O <=> beta-Alanine + NADH + H+ (R00904, EC 1.2.1.3). Catalysed by aldehyde dehydrogenase (NAD+): HEQ12_12770.
* gamma-L-Glutamyl-L-cysteine => Glutathione. ATP + gamma-L-Glutamyl-L-cysteine + Glycine <=> ADP + Orthophosphate + Glutathione (R00497, EC 6.3.2.3). Catalysed by glutathione synthase: gshB (HEQ12_05940).
* 7,8-Dihydroneopterin 3'-triphosphate => 7,8-Dihydroneopterin. 7,8-Dihydroneopterin 3'-triphosphate + 3 H2O <=> 7,8-Dihydroneopterin + 3 Orthophosphate (R04620, EC 3.1.3.1). Catalysed by alkaline phosphatase: HEQ12_10025, HEQ12_15770.
* Chorismate => 4-Amino-4-deoxychorismate. Chorismate + L-Glutamine <=> 4-Amino-4-deoxychorismate + L-Glutamate (R01716, EC 2.6.1.85). Catalysed by para-aminobenzoate synthetase: pabB (HEQ12_05465).
* 4-Amino-4-deoxychorismate => 4-Aminobenzoate. 4-Amino-4-deoxychorismate <=> 4-Aminobenzoate + Pyruvate (R05553, EC 4.1.3.38). Catalysed by 4-amino-4-deoxychorismate lyase: HEQ12_01515.
* Phytyl diphosphate + Homogentisate => 2-Methyl-6-phytylquinol. Phytyl diphosphate + Homogentisate <=> 2-Methyl-6-phytylquinol + Diphosphate + CO2 (R07500, EC 2.5.1.115). Catalysed by homogentisate phytyltransferase / homogentisate geranylgeranyltransferase: HEQ12_05005.
* 2,3-Dimethyl-5-phytylquinol <=> gamma-Tocopherol (R07502, EC 5.5.1.24). Catalysed by tocopherol cyclase: HEQ12_13190.
* gamma-Tocopherol => alpha-Tocopherol. S-Adenosyl-L-methionine + gamma-Tocopherol <=> S-Adenosyl-L-homocysteine + alpha-Tocopherol (R07236, EC 2.1.1.95). Catalysed by tocopherol O-methyltransferase: HEQ12_05000.
* 2-Methyl-6-phytylquinol <=> delta-Tocopherol (R07503, EC 5.5.1.24). Catalysed by tocopherol cyclase: HEQ12_13190.
* delta-Tocopherol => beta-Tocopherol. delta-Tocopherol + S-Adenosyl-L-methionine <=> beta-Tocopherol + S-Adenosyl-L-homocysteine (R07504, EC 2.1.1.95). Catalysed by tocopherol O-methyltransferase: HEQ12_05000.
* Heme => Heme O. Heme + H2O + trans,trans-Farnesyl diphosphate <=> Heme O + Diphosphate (R07411, EC 2.5.1.141). Catalysed by heme o synthase: HEQ12_02100.
* Heme O => Heme A. Heme O + H2O + 2 Acceptor <=> Heme A + 2 Reduced acceptor (R07412, EC 1.17.99.9). Catalysed by heme a synthase: HEQ12_02105.
* GTP => 7,8-Dihydroneopterin 3'-triphosphate. GTP + H2O <=> 7,8-Dihydroneopterin 3'-triphosphate + Formate (R00424, EC 3.5.4.16). Catalysed by GTP cyclohydrolase IA: folE (HEQ12_03485), folE (HEQ12_07700).
* 7,8-Dihydroneopterin 3'-triphosphate => 6-Pyruvoyltetrahydropterin. 7,8-Dihydroneopterin 3'-triphosphate <=> 6-Pyruvoyltetrahydropterin + Triphosphate (R04286, EC 4.2.3.12). Catalysed by 6-pyruvoyltetrahydropterin/6-carboxytetrahydropterin synthase: queD (HEQ12_02535), HEQ12_16575.
* 4-Methyl-5-(2-phosphooxyethyl)thiazole + 4-Amino-5-hydroxymethyl-2-methylpyrimidine diphosphate => Thiamin monophosphate. 4-Amino-5-hydroxymethyl-2-methylpyrimidine diphosphate + 4-Methyl-5-(2-phosphooxyethyl)thiazole <=> Diphosphate + Thiamin monophosphate (R03223, EC 2.5.1.3). Catalysed by thiamine-phosphate pyrophosphorylase: HEQ12_09110.
* NAD+ => NADP+. ATP + NAD+ <=> ADP + NADP+ (R00104, EC 2.7.1.23). Catalysed by NAD+ kinase: HEQ12_05460, HEQ12_11685.
* Tetrahydrofolate <=> THF-L-glutamate. ATP + Tetrahydrofolate + L-Glutamate <=> ADP + Orthophosphate + THF-L-glutamate (R00942, EC 6.3.2.17). Catalysed by dihydrofolate synthase / folylpolyglutamate synthase: HEQ12_15580.
* UDP-glucuronate <=> UDP-D-galacturonate (R01385, EC 5.1.3.6). Catalysed by UDP-glucuronate 4-epimerase: HEQ12_09025.
* Enzyme N6-(dihydrolipoyl)lysine <=> Enzyme N6-(lipoyl)lysine. Enzyme N6-(dihydrolipoyl)lysine + NAD+ <=> Enzyme N6-(lipoyl)lysine + NADH + H+ (R07618, EC 1.8.1.4). Catalysed by dihydrolipoyl dehydrogenase: lpdA (HEQ12_05505).
* L-Methionine => S-Adenosyl-L-methionine. Orthophosphate + Diphosphate + S-Adenosyl-L-methionine <=> ATP + L-Methionine + H2O (R00177, EC 2.5.1.6). Catalysed by S-adenosylmethionine synthetase: HEQ12_13915.
* Nicotinate => Nicotinate D-ribonucleotide. Nicotinate D-ribonucleotide + Diphosphate + ADP + Orthophosphate <=> Nicotinate + 5-Phospho-alpha-D-ribose 1-diphosphate + ATP + H2O + H+ (R01724, EC 6.3.4.21). Catalysed by nicotinate phosphoribosyltransferase: HEQ12_03020.
* Cob(I)alamin => Cobamide coenzyme. ATP + Cob(I)alamin <=> Triphosphate + Cobamide coenzyme (R01492, EC 2.5.1.17). Catalysed by cob(I)alamin adenosyltransferase: HEQ12_18820; cob(I)alamin adenosyltransferase: HEQ12_12335, cobO.
* 3-(4-Hydroxyphenyl)pyruvate => Homogentisate. 3-(4-Hydroxyphenyl)pyruvate + Oxygen <=> Homogentisate + CO2 (R02521, EC 1.13.11.27). Catalysed by 4-hydroxyphenylpyruvate dioxygenase: hppD (HEQ12_13005).
* L-Cysteine => [Enzyme]-S-sulfanylcysteine. [Enzyme]-cysteine + L-Cysteine <=> [Enzyme]-S-sulfanylcysteine + L-Alanine (R07460, EC 2.8.1.7). Catalysed by cysteine desulfurase: HEQ12_05610, nifS (HEQ12_09420), HEQ12_16390.
* Octanoic acid => [Lipoyl-carrier protein E2]-N6-octanoyl-L-lysine. ATP + Octanoic acid + Lipoyl-carrier protein E2 <=> [Lipoyl-carrier protein E2]-N6-octanoyl-L-lysine + AMP + Diphosphate (R12429, EC 6.3.1.20). Catalysed by lipoate---protein ligase: HEQ12_05205.
* THF-polyglutamate <=> THF-polyglutamate. ATP + THF-polyglutamate(n) + L-Glutamate <=> ADP + Orthophosphate + THF-polyglutamate(n+1) (R04241, EC 6.3.2.17). Catalysed by dihydrofolate synthase / folylpolyglutamate synthase: HEQ12_15580.

Other genes on the map:
* folK (HEQ12_02540): 2-amino-4-hydroxy-6-hydroxymethyldihydropteridine diphosphokinase [K00950; EC 2.7.6.3]

Modules complete in this genome:
* Adenine ribonucleotide biosynthesis, IMP => ADP,ATP (M00049)
* Pyrimidine ribonucleotide biosynthesis, UMP => UDP/UTP,CDP/CTP (M00052)
* NAD biosynthesis, aspartate => quinolinate => NAD (M00115)
* Coenzyme A biosynthesis, pantothenate => CoA (M00120)
* Lipoic acid biosynthesis, plants and bacteria, octanoyl-ACP => dihydrolipoyl-E2/H (M00881)
* Molybdenum cofactor biosynthesis, GTP => molybdenum cofactor (M00880)
* Phylloquinone biosynthesis, chorismate (+ phytyl-PP) => phylloquinol (M00932)
* Biotin biosynthesis, BioU pathway, pimeloyl-ACP/CoA => biotin (M00950)
